Glycine, serine, alanine, and threonine metabolism in Roseobacter litoralis
Subsystem of Roseobacter-litoralis-strain-B14-M9 (27410/27410-2020-group-project-group11_-roseobacter), a genome-scale metabolic model of Roseobacter litoralis. It holds 4 reactions and 4 genes.
The model file names no subsystems; reactions are grouped by the subsystem or pathway that their identifiers have in BiGG, VMH, KEGG or MetaCyc, so a group may be only a fragment of its pathway.

reaction | equation | compartment | EC | gene rule | PMID
Glycine C acetyltransferase  irreversible | L-2-Amino-3-oxobutanoate + CoA -> Acetyl-CoA + Glycine | cytosol | 2.3.1.37 | WP_187431710.1 | -
HSDx | L-Homoserine + NAD+ <-> L-Aspartate 4-semialdehyde + H+ + NADH | cytosol | 1.1.1.3 | WP_187428620.1 | -
L-allo-Threonine Aldolase | L-Allo-threonine -> Acetaldehyde + Glycine | cytosol | 4.1.2.5 | WP_187428005.1 or WP_187428294.1 | -
Threonine aldolase | L-Threonine -> Acetaldehyde + Glycine | cytosol | 4.1.2.5 | WP_187428005.1 or WP_187428294.1 | -